Phenylalanine metabolism in an organism or community that the file does not name
Subsystem of 1496.3080.PATRIC.KEGGprot.bhi (csbl/cdifficile_diet_interactions), a genome-scale metabolic model of an organism or community that the file does not name. It holds 11 reactions and 34 genes.
The model file names no subsystems; reactions are grouped by the subsystem or pathway that their identifiers have in BiGG, VMH, KEGG or MetaCyc, so a group may be only a fragment of its pathway.
Identifiers like cdf:CD630_03340 are KEGG genes, often of other species, which seem to stand in for this genome's matching genes.

1. Acetaldehyde Dehydrogenase (Acetylating) (rxn32711_c), EC 1.2.1.10
   Acetaldehyde + NAD + CoA ⇌ NADH + Acetyl-CoA + H+  (cytosol)
   Genes: cdf:CD630_03340 or pdc:CDIF630_03250 or cdc:CD196_1792

2. Phenylalanine Transaminase (rxn38254_c), EC 2.6.1.1, 2.6.1.5, 2.6.1.57
   Phenylpyruvate + L-Glutamate ⇌ L-Phenylalanine + 2-Oxoglutarate  (cytosol)
   Genes: cdf:CD630_15490 or cdf:CD630_22000 or cdf:CD630_13390 or cdf:CD630_23820 or mdv:C5Q96_00430 or cdf:CD630_01070 or pdc:CDIF630_03092 or tep:TepRe1_2041

3. 2-phenylacetamide amidohydrolase (rxn32389_c), EC 3.5.1.4
   2-Phenylacetamide + H2O + H+ ⇌ PACT + NH3  (cytosol)
   Genes: fbt:D770_25305 or vei:Veis_0353 or lagg:B0E33_10030

4. Phenylacetate-Coa Ligase (rxn30045_c), EC 6.2.1.30
   ATP + CoA + PACT → Phenylacetyl-CoA + PPi + AMP + 2 H+  (cytosol)
   Genes: dba:Dbac_1405 or dalk:DSCA_28400 or dwd:DSCW_47150

5. N-Benzoylglycine amidohydrolase (rxn01037_c), EC 3.5.1.32
   Hippurate + H2O ⇌ Glycine + Benzoate  (cytosol)
   Genes: cpau:EHF44_05290 or bage:BADSM9389_38660 or ear:CCG31310 or cjj:CJJ81176_1004 or ngl:RG1141_CH37520 or rjg:CCGE525_33350 or ngg:RG540_CH38170 or neo:CYG48_17335 or sht:KO02_09355 or roy:G3A56_12125 or bapi:BBC0122_000750

6. Phenylpropanoate:NAD+ delta2-oxidoreductase (rxn01610_c), EC 1.3.1.31
   (E)-Cinnamate + NADH + H+ ⇌ Phenylpropanoate + NAD  (cytosol)
   Genes: tep:TepRe1_1798 or twi:Thewi_0323

7. 3-phenylpropanoate,NADH:oxygen oxidoreductase (2,3-hydroxylating) (rxn04597_c), EC 1.14.12.19
   NADH + O2 + H+ + Phenylpropanoate → cis-3-(3-carboxyethyl)-3,5-cyclohexadiene-1,2-diol + NAD  (cytosol)
   Genes: mten:GWK48_09685

8. 3-Hydroxyadipyl-Coa Dehydrogenase (rxn37809_c), EC 1.1.1.157, 1.1.1.35
   (3S)-3-Hydroxyadipyl-CoA + NAD ⇌ 3-Oxoadipyl-CoA + NADH + H+  (cytosol)
   Genes: cdf:CD630_10580

9. Phenylpyruvate Dioxygenase (rxn38314_c), EC 1.13.11.27
   O2 + Phenylpyruvate → 2-Hydroxyphenylacetate + CO2  (cytosol)
   Genes: eta:ETA_15010

10. trans-Cinnamate,NADH:oxygen oxidoreductase (2,3-hydroxylating) (rxn04598_c), EC 1.14.12.19
   NADH + O2 + H+ + (E)-Cinnamate → cis-3-(3-Carboxyethenyl)-3,5-cyclohexadiene-1,2-diol + NAD  (cytosol)
   Genes: mten:GWK48_09685

11. Caffeoyl-CoA O-methyltransferase (rxn33688_c), EC 2.1.1.104
   Caffeoyl-CoA + S-Adenosyl-L-methionine ⇌ Feruloyl-CoA + S-Adenosyl-homocysteine + H+  (cytosol)
   Genes: bce:BC4378

Genes: cdf:CD630_03340, pdc:CDIF630_03250, cdc:CD196_1792, cdf:CD630_15490, cdf:CD630_22000, cdf:CD630_13390, cdf:CD630_23820, mdv:C5Q96_00430, cdf:CD630_01070, pdc:CDIF630_03092, tep:TepRe1_2041, fbt:D770_25305, vei:Veis_0353, lagg:B0E33_10030, cpau:EHF44_05290, bage:BADSM9389_38660, ear:CCG31310, cjj:CJJ81176_1004, ngl:RG1141_CH37520, rjg:CCGE525_33350, ngg:RG540_CH38170, neo:CYG48_17335, sht:KO02_09355, roy:G3A56_12125, bapi:BBC0122_000750, dba:Dbac_1405, dalk:DSCA_28400, dwd:DSCW_47150, tep:TepRe1_1798, twi:Thewi_0323, cdf:CD630_10580, eta:ETA_15010, mten:GWK48_09685, bce:BC4378